One subsystem of AGORA2 Salmonella enterica subsp enterica serovar Enteritidis str 58 6482, a genome-scale metabolic model of Salmonella enterica subsp enterica serovar Enteritidis str 58 6482, version 2.01: 17 reactions and 23 genes.

- L-aspartate + ATP → 4-Phospho-L-aspartate + ADP in the cytosol. aspartate kinase, irreversible, encoded by 1116476.3.1945.peg or 1116476.3.3519.peg or 1116476.3.683.peg.
- L-Aspartate 4-semialdehyde + NADP+ + phosphate ⇌ 4-Phospho-L-aspartate + H+ + NADPH in the cytosol. aspartate-semialdehyde dehydrogenase (EC 1.2.1.11), encoded by 1116476.3.1535_2.peg. MetaNetX MNXR832.
- L-homoserine + NAD+ ⇌ L-Aspartate 4-semialdehyde + H+ + NADH in the cytosol. homoserine dehydrogenase (NADH) (EC 1.1.1.3), encoded by 1116476.3.1945_1.peg or 1116476.3.3519_1.peg. MetaNetX MNXR3044.
- L-homoserine + NADP+ ⇌ L-Aspartate 4-semialdehyde + H+ + NADPH in the cytosol. homoserine dehydrogenase (NADPH) (EC 1.1.1.3), encoded by 1116476.3.1945.peg or 1116476.3.3519.peg. MetaNetX MNXR3045.
- ATP + L-homoserine → ADP + H+ + O-phosphonato-L-homoserine(2-) in the cytosol. homoserine kinase (EC 2.7.1.39), encoded by 1116476.3.3520_6.peg. Rhea 13988; KEGG R01771; MetaNetX MNXR100737.
- H2O + O-phosphonato-L-homoserine(2-) → phosphate + L-threonine in the cytosol. Threonine Synthase (EC 4.2.3.1), encoded by 1116476.3.3521.peg. KEGG R01466; MetaNetX MNXR104846.
- L-threonine → Acetaldehyde + Glycine in the cytosol. Threonine aldolase, encoded by 1116476.3.4128.peg.
- Glycine + H+ + Lipoylprotein → S-Aminomethyldihydrolipoylprotein + CO2 in the cytosol. glycine-cleavage complex (EC 1.4.4.2), encoded by SEEE6482_RS36465. MetaNetX MNXR55549.
- S-Aminomethyldihydrolipoylprotein + 5,6,7,8-Tetrahydrofolate → Dihydrolipolprotein + 5,10-Methylenetetrahydrofolate + Ammonium in the cytosol. glycine cleavage complex (EC 2.1.2.10), encoded by SEEE6482_RS36470 and SEEE6482_RS36475. MetaNetX MNXR82977.
- Dihydrolipolprotein + NAD+ → H+ + Lipoylprotein + NADH in the cytosol. glycine-cleavage complex (EC 1.8.1.4), encoded by (SEEE6482_RS36465 and SEEE6482_RS36470) or (unknown gene and SEEE6482_RS36470 and unknown gene). MetaNetX MNXR2572.
- L-serine + 5,6,7,8-Tetrahydrofolate ⇌ Glycine + H2O + 5,10-Methylenetetrahydrofolate in the cytosol. Glycine Hydroxymethyltransferase, Reversible (EC 2.1.2.1), encoded by 1116476.3.1950.peg or 1116476.3.2954.peg. Rhea 15484; KEGG R00945; MetaNetX MNXR100142.
- Acetyl-CoA + Glycine ⇌ L-2-amino-3-oxobutanoic acid + CoA in the cytosol. glycine C-acetyltransferase (EC 2.3.1.29), encoded by 1116476.3.1723_4.peg. MetaNetX MNXR69171.
- NAD+ + L-threonine → L-2-amino-3-oxobutanoic acid + H+ + NADH in the cytosol. L-threonine dehydrogenase (EC 1.1.1.103), encoded by 1116476.3.1722.peg. MetaNetX MNXR69968.
- L-threonine → 2-Oxobutanoate + Ammonium in the cytosol. L-Threonine Deaminase (EC 4.3.1.19), encoded by 1116476.3.294_3.peg or 1116476.3.732_2.peg. KEGG R00996; MetaNetX MNXR104714.
- 3-phosphonatooxypyruvate(3-) + L-glutamate → 2-Oxoglutarate + O-Phospho-L-serine in the cytosol. Phosphoserine Transaminase (EC 2.6.1.52), encoded by 1116476.3.519_2.peg. Rhea 14332; KEGG R04173; MetaNetX MNXR103225.
- H2O + O-Phospho-L-serine → phosphate + L-serine in the cytosol. Phosphoserine Phosphatase (L-Serine) (EC 3.1.3.3), encoded by 1116476.3.3048_4.peg or 1116476.3.3496_4.peg or 1116476.3.3497_4.peg. Rhea 21211; KEGG R00582; MetaNetX MNXR103260.
- D-serine → Ammonium + Pyruvate in the cytosol. d_Serine deaminase (EC 4.3.1.18), encoded by SEEE6482_RS32900. MetaNetX MNXR84189.

Subsystem: Glycine, serine, alanine, and threonine metabolism